Sulfur metabolism in Klebsiella pneumoniae PR04
Subsystem of AGORA2 Klebsiella pneumoniae PR04, a genome-scale metabolic model of Klebsiella pneumoniae PR04, version 2.01. It holds 12 reactions and 25 genes.
Reactions are grouped by the subsystem they have in other AGORA2 strains.

- S-Alkyl-L-cysteine S-oxide <=> 2-aminoacrylic acid + Alkyl sulfenate in the cytoplasm. S-Alkyl-L-cysteine S-oxide alkyl-sulfenate-lyase, encoded by G421_RS17420 or WP_004149836.1 or WP_038808249.1.
- 2 Aryl thiol + Hydroperoxide <=> H2O + alcohol + Oxidized thiol-containing reductant (R-S-S-R) in the cytoplasm. thiol-containing-reductant:hydroperoxide oxidoreductase, encoded by WP_004178733.1 or WP_002913805.1 or WP_002906030.1.
- Acetoacetate + Coenzyme M + NADP+ <=> CO2 + NADPH + 2-(2-Oxopropylthio)ethanesulfonate in the cytoplasm. 2-mercaptoethanesulfonate,acetoacetate:NADP+ oxidoreductase, encoded by WP_002898019.1.
- H2O + S-Methyl-3-phospho-1-thio-D-glycerate <=> H+ + S-Methyl-1-thio-D-glycerate + phosphate in the cytoplasm. S-Methyl-3-phospho-1-thio-D-glycerate phosphohydrolase, encoded by G421_RS21985 or WP_004188345.1.
- ATP + GTP + H2O + sulfate => 5-adenylyl sulfate(2-) + GDP + phosphate + Diphosphate in the cytoplasm. Sulfate adenyltransferase (EC 2.7.7.4), encoded by (G421_RS22445 or WP_002915160.1) and G421_RS22440. MetaNetX MNXR69878.
- 2-Oxoglutarate + O2 + Taurine => Aminoacetaldehyde + CO2 + H+ + Sulfite + Succinate in the cytoplasm. Taurine dioxygenase (EC 1.14.11.17), encoded by G421_RS04450. MetaNetX MNXR69939.
- 5 H+ + 3 NADPH + Sulfite => 3 H2O + Hydrogen sulfide + 3 NADP+ in the cytoplasm. sulfite reductase (NADPH2) (EC 1.8.1.2), encoded by 1279040.3.902_14.peg or 1279040.3.903_15.peg.
- 2 Reduced glutathione + thiosulfate(2-) <=> Oxidized glutathione + Hydrogen sulfide + Sulfite in the cytoplasm. Thiosulfate thiol sulfurtransferase, encoded by WP_023316988.1. MetaNetX MNXR84885.
- hydrogen cyanide + thiosulfate(2-) <=> H+ + Sulfite + thiocyanate in the cytoplasm. Thiosulfate Sulfurtransferase (EC 2.8.1.1), encoded by G421_RS21800. MetaNetX MNXR68599.
- Reduced FMN + O2 + Taurine => Aminoacetaldehyde + FMN + H2O + H+ + Sulfite in the cytoplasm. FMN-dependent monooxygenase taurine, encoded by WP_002898293.1 or G421_RS19725 or WP_038807603.1 or G421_RS04825 or WP_004175705.1 or G421_RS02535. MetaNetX MNXR82821.
- H2O + Phosphoadenosine phosphosulfate + Reduced thioredoxin => AMP + 2 H+ + phosphate + Sulfite + Oxidized thioredoxin in the cytoplasm. AMP,sulfite:thioredoxin-disulfide oxidoreductase(adenosine-5-phosphosulfate-forming) (EC 1.8.4.10), encoded by G421_RS04650 and unknown gene. MetaNetX MNXR81713.
- H+ + NADPH + Oxidized thioredoxin <=> NADP+ + Reduced thioredoxin in the cytoplasm. Thioredoxin reductase (EC 1.8.1.9), encoded by G421_RS15025. MetaNetX MNXR84310.